One subsystem of 821.4651 (emmamglass/PATHGENN), a genome-scale metabolic model of Phocaeicola vulgatus: 17 reactions and 15 genes.
The model file names no subsystems; reactions are grouped by the subsystem or pathway that their identifiers have in BiGG, VMH, KEGG or MetaCyc, so a group may be only a fragment of its pathway.
Gene identifiers with a prefix, such as bvu:BVU_1884, appear to be sequence matches in KEGG and can belong to other species.

1. Phsophatidyl-L-serine carboxy-lyase, EC 4.1.1.65
   ps_BS + H+ ⇌ Phosphatidylethanolamine + CO2  (cytosol)
   Genes: bvu:BVU_1884 or lmay:DPV73_12325

2. Phosphatidylethanolamine phosphatidohydrolase, EC 3.1.4.4
   H2O + Phosphatidylethanolamine ⇌ 1,2-diacyl-sn-glycerol 3-phosphate + H+ + Aminoethanol  (cytosol)
   Genes: pfg:AB870_00235

3. Phosphatidylcholine phosphatidohydrolase, EC 3.1.4.4
   Lecithin + H2O ⇌ H+ + Choline + 1,2-diacyl-sn-glycerol 3-phosphate  (cytosol)
   Genes: pfg:AB870_00235

4. CTP:phosphatidate cytidyltransferase, EC 2.7.7.41
   CTP + 1,2-diacyl-sn-glycerol 3-phosphate ⇌ PPi + CDP-diacylglycerol  (cytosol)
   Genes: bvu:BVU_1919

5. S-Adenosyl-L-methionine:phosphatidylethanolamine N-methyltransferase, EC 2.1.1.17
   S-Adenosyl-L-methionine + Phosphatidylethanolamine ⇌ Phosphatidyl-N-methylethanolamine + S-Adenosyl-homocysteine + H+  (cytosol)
   Genes: amih:CO731_00866

6. S-Adenosyl-L-Methionine:Phosphatidyl-N-Dimethylethanolamine N-Methyltransferase, EC 2.1.1.71
   Phosphatidyl-N-dimethylethanolamine + S-Adenosyl-L-methionine ⇌ S-Adenosyl-homocysteine + H+ + Lecithin  (cytosol)
   Genes: amih:CO731_00866

7. Phosphatidyl-N-Methylethanolamine N-Methyltransferase, EC 2.1.1.71
   S-Adenosyl-L-methionine + Phosphatidyl-N-methylethanolamine ⇌ S-Adenosyl-homocysteine + H+ + Phosphatidyl-N-dimethylethanolamine  (cytosol)
   Genes: amih:CO731_00866

8. Phosphatidylglycerophosphate phosphohydrolase, EC 3.1.3.27
   Phosphatidylglycerophosphate + H2O ⇌ Phosphate + Phosphatidylglycerol  (cytosol)
   Genes: pit:PIN17_A0288

9. cardiolipin synthase, EC 2.7.8.-
   2 Phosphatidylglycerol ⇌ Cardiolipin + Glycerol  (cytosol)
   Genes: bvu:BVU_1831 or abas:ACPOL_6827 or bvu:BVU_1903

10. L-2-Lysophosphatidylethanolamine aldehydohydrolase, EC 3.1.1.5
   L-1-Lysophosphatidylethanolamine + H2O ⇌ Carboxylic acid + H+ + Glycerophosphoethanolamine  (cytosol)
   Genes: aym:YM304_37040 or dal:Dalk_2094

11. 1-Acyl-sn-glycero-3-phosphoethanolamine aldehydohydrolase, EC 3.1.1.5
   L-2-Lysophosphatidylethanolamine + H2O ⇌ Carboxylic acid + H+ + Glycerophosphoethanolamine  (cytosol)
   Genes: aym:YM304_37040 or dal:Dalk_2094

12. 2-Lysophosphatidylcholine Acylhydrolase, EC 3.1.1.5
   2-Lysolecithin + H2O ⇌ Carboxylic acid + H+ + Glycerophosphocholine  (cytosol)
   Genes: aym:YM304_37040 or dal:Dalk_2094

13. Sn-Glycero-3-Phosphocholine Glycerophosphohydrolase, EC 3.1.4.2, 3.1.4.46
   Glycerophosphocholine + H2O → Choline + H+ + Glycerol-3-phosphate  (cytosol)
   Genes: bcf:bcf_13095 or bdh:GV66_03975 or euz:DVS28_a5011

14. 1.1.1.8-RXN, EC 1.1.1.94
   NAD + Glycerol-3-phosphate ⇌ Glycerone-phosphate + NADH + H+  (cytosol)
   Genes: bvu:BVU_4108

15. Glycerol-3-Phosphate Dehydrogenase (Nad(P)+)-(Nadp), EC 1.1.1.94
   NADP + Glycerol-3-phosphate ⇌ NADPH + H+ + Glycerone-phosphate  (cytosol)
   Genes: bvu:BVU_4108

16. 2-Acyl-sn-glycero-3-phosphocholine acylhydrolase, EC 3.1.1.5
   3-Lysolecithin + H2O ⇌ H+ + Glycerophosphocholine + Fatty acid  (cytosol)
   Genes: aym:YM304_37040 or dal:Dalk_2094

17. Glycerophosphodiester phosphodiesterase (Glycerophosphoethanolamine), EC 3.1.4.2, 3.1.4.46
   Glycerophosphoethanolamine + H2O → Aminoethanol + H+ + Glycerol-3-phosphate  (cytosol)
   Genes: bcf:bcf_13095 or bdh:GV66_03975 or euz:DVS28_a5011

Subsystem: Glycerophospholipid metabolism